Exchange and demand reactions in Helicobacter pylori 26695
Subsystem of Helicobacter_pylori_26695_SEED_model (yw595/SEED), a genome-scale metabolic model of Helicobacter pylori 26695. It holds 76 reactions.

Boundary reactions, extracellular, both ways: H2; Heme; Urea; Uridine; Thiamin; Na+_Na; L-Isoleucine; L-Tyrosine; HYXN; Thymidine; L-Phenylalanine; Deoxycytidine; H2O; D-Glucose; Acrylamide; Deoxyuridine; Fumarate; D-glucose-6-phosphate; L-Lactate; L-Methionine; D-Serine; Sulfate; Succinate; D-Alanine; Cytidine; L-Glutamate; Acetoacetate; Uracil; NO; H2CO3; L-Aspartate; Galactose; Acetate; Ornithine; L-Valine; L-Threonine; Phosphate; Nitrite; L-Tryptophan; NH3; 2-Oxoglutarate; XAN; L-Lysine; L-Alanine; Fe2+; Ni2+; Guanosine; Adenine; L-Histidine; L-Serine; Citrate; H+; L-Cysteine; L-Leucine; Deoxyadenosine; L-Proline; Nicotinamide ribonucleotide; O2; Glycine; L-Arginine; CO2; L-Asparagine; Pimelate; Acetamide; Ethanol; Orotate; Guanine; Adenosine; L-Malate; Acetaldehyde; Pyruvate; Formate; fe3; Nitrate; L-Glutamine.

Boundary reactions, cytosol, both ways: Biomass.